methionine biosynthesis II in an organism or community that the file does not name
Subsystem of PlantCoreMetabolism v1.3.0 (ljs1002/Cannell-et-al-Marchantia-carbon-conversion-efficiency), a genome-scale metabolic model of an organism or community that the file does not name. It holds 3 reactions.

1. HOMOSERKIN-RXN:Homoserine kinase, EC 2.7.1.39
   0.9 ATP + HOMO-SER + 0.1 aATP → 0.2 aADP + O-PHOSPHO-L-HOMOSERINE + 0.9 H+ + 0.8 ADP  (plastid)

2. CYSPH-RXN:NIL
   O-PHOSPHO-L-HOMOSERINE + L-Cysteine → Pi + L-CYSTATHIONINE  (plastid)

3. CYSTATHIONINE-BETA-LYASE-RXN:Cystathionine β-lyase, EC 4.4.1.8
   L-CYSTATHIONINE + H2O → Pyruvate + NH3 + HOMO-CYS  (plastid)